Metabolic pathways - Corynebacterium minutissimum (part 4 of 6)
KEGG pathway cmin01100
Organism: Corynebacterium minutissimum (Prokaryotes > Bacteria > Actinomycetota > Corynebacterium)
The steps and any description are KEGG's general ones. This genome's genes are matched to them by orthology.

[Fatty acid biosynthesis, initiation (module M00082, partly present)]
(4) Acetyl-[acyl-carrier protein] + Malonyl-[acyl-carrier protein] <=> Acetoacetyl-[acp]. Reaction R04355 (fas-IA, fas-IB), as in step 1 of module M00083.

[Molybdenum cofactor biosynthesis, GTP => molybdenum cofactor (module M00880, partly present)]
(1) GTP <=> (8S)-3',8-Cyclo-7,8-dihydroguanosine 5'-triphosphate. GTP + S-Adenosyl-L-methionine + Reduced acceptor <=> (8S)-3',8-Cyclo-7,8-dihydroguanosine 5'-triphosphate + 5'-Deoxyadenosine + L-Methionine + Acceptor (R09394, EC 4.1.99.22). Catalysed by GTP 3',8-cyclase: moaA (NCTC10288_01478).
(2) (8S)-3',8-Cyclo-7,8-dihydroguanosine 5'-triphosphate <=> Precursor Z. (8S)-3',8-Cyclo-7,8-dihydroguanosine 5'-triphosphate + H2O <=> Precursor Z + Diphosphate (R11372, EC 4.6.1.17). Catalysed by cyclic pyranopterin monophosphate synthase: moaC (NCTC10288_01480).
(3) Precursor Z <=> Molybdopterin. Precursor Z + 2 Thiocarboxy-[sulfur-carrier protein] <=> Molybdopterin + 2 Sulfur-carrier protein (R09395, EC 2.8.1.12). Catalysed by molybdopterin synthase catalytic subunit: moaE1 (NCTC10288_02423).
(4) Molybdopterin <=> Adenylated molybdopterin. Reaction R09726. No gene is listed for this step.
(5) Adenylated molybdopterin <=> Molybdoenzyme molybdenum cofactor. Adenylated molybdopterin + Molybdate <=> Molybdoenzyme molybdenum cofactor + AMP + H2O (R09735, EC 2.10.1.1). Catalysed by molybdopterin molybdotransferase: moeA2 (NCTC10288_01479), moeA1 (NCTC10288_01695), moeA3 (NCTC10288_02421).

[Adenine ribonucleotide degradation, AMP => Urate (module M00958, partly present)]
(1) AMP <=> IMP. Reaction R00181. No gene is listed for this step.
(2) IMP <=> Inosine. IMP + H2O <=> Inosine + Orthophosphate (R01126, EC 3.1.3.5). Catalysed by 5'-nucleotidase: yhcR (NCTC10288_01098); 5'-nucleotidase: nagD (NCTC10288_00729).
(3) From the substrate of step 1: AMP <=> Adenosine. AMP + H2O <=> Adenosine + Orthophosphate (R00183, EC 3.1.3.5). Catalysed by 5'-nucleotidase: yhcR; 5'-nucleotidase: nagD.
(4) Adenosine <=> Inosine. Adenosine + H2O <=> Inosine + Ammonia (R01560, EC 3.5.4.4). Catalysed by adenosine deaminase: NCTC10288_02011; purine-nucleoside/S-methyl-5'-thioadenosine phosphorylase / adenosine deaminase: yfiH (NCTC10288_00816).
(5) Inosine <=> Hypoxanthine. Inosine + Orthophosphate <=> Hypoxanthine + alpha-D-Ribose 1-phosphate (R01863, EC 2.4.2.1). Catalysed by purine-nucleoside/S-methyl-5'-thioadenosine phosphorylase / adenosine deaminase: yfiH.
(6) Hypoxanthine <=> Xanthine. Reaction R01768 or R01769. No gene is listed for this step.
(7) Xanthine <=> Urate. Reaction R02103 or R02107. No gene is listed for this step.

[Phenylalanine biosynthesis, chorismate => phenylpyruvate => phenylalanine (module M00024, partly present)]
(1) Chorismate <=> Prephenate (R01715, EC 5.4.99.5). Catalysed by chorismate mutase: Csm (NCTC10288_01729).
(2) Prephenate <=> Phenylpyruvate. Prephenate <=> Phenylpyruvate + H2O + CO2 (R01373, EC 4.2.1.51). Catalysed by prephenate dehydratase: pheA (NCTC10288_00172).
(3) Phenylpyruvate <=> L-Phenylalanine. L-Phenylalanine + 2-Oxoglutarate <=> Phenylpyruvate + L-Glutamate (R00694, EC 2.6.1.9). Catalysed by histidinol-phosphate aminotransferase: hisC, pat, aroT.

[Tyrosine biosynthesis, chorismate => HPP => tyrosine (module M00025, partly present)]
(1) Chorismate <=> Prephenate. Reaction R01715 (Csm), as in step 1 of module M00024.
(2) Prephenate <=> 3-(4-Hydroxyphenyl)pyruvate. Prephenate + NAD+ <=> 3-(4-Hydroxyphenyl)pyruvate + CO2 + NADH + H+ (R01728, EC 1.3.1.12). Catalysed by prephenate dehydrogenase: tyrA (NCTC10288_02395).
(3) 3-(4-Hydroxyphenyl)pyruvate <=> L-Tyrosine. L-Tyrosine + 2-Oxoglutarate <=> 3-(4-Hydroxyphenyl)pyruvate + L-Glutamate (R00734, EC 2.6.1.9). Catalysed by histidinol-phosphate aminotransferase: hisC, pat, aroT.

[GABA (gamma-Aminobutyrate) shunt (module M00027, partly present)]
(1) L-Glutamate <=> 4-Aminobutanoate. Reaction R00261. No gene is listed for this step.
(2) 4-Aminobutanoate <=> Succinate semialdehyde. 4-Aminobutanoate + 2-Oxoglutarate <=> Succinate semialdehyde + L-Glutamate (R01648, EC 2.6.1.19). Catalysed by 4-aminobutyrate aminotransferase / (S)-3-amino-2-methylpropionate transaminase / 5-aminovalerate transaminase: gabT2 (NCTC10288_01891).
(3) Succinate semialdehyde <=> Succinate. Succinate semialdehyde + NAD+ + H2O <=> Succinate + NADH + H+ (R00713, EC 1.2.1.16). Catalysed by succinate-semialdehyde dehydrogenase / glutarate-semialdehyde dehydrogenase: gabD2_1 (NCTC10288_00054), gabD2_2 (NCTC10288_01589), gabD1 (NCTC10288_01885), gabD (NCTC10288_01890). Alternatively: Succinate semialdehyde + NADP+ + H2O <=> Succinate + NADPH + H+ (R00714, EC 1.2.1.16, 1.2.1.79). Catalysed by succinate-semialdehyde dehydrogenase / glutarate-semialdehyde dehydrogenase: gabD2_1, gabD2_2, gabD1, gabD.

[Pyrimidine ribonucleotide biosynthesis, UMP => UDP/UTP,CDP/CTP (module M00052, partly present)]
(1) UMP <=> UDP. ATP + UMP <=> ADP + UDP (R00158, EC 2.7.4.22). Catalysed by uridylate kinase: pyrH (NCTC10288_00921).
(2) UDP <=> UTP. ATP + UDP <=> ADP + UTP (R00156, EC 2.7.4.6). Catalysed by nucleoside-diphosphate kinase: ndk.
(3) UTP <=> CTP. Reaction R00571 or R00573. No gene is listed for this step.
(4) CTP <=> CDP. ATP + CDP <=> ADP + CTP (R00570, EC 2.7.4.6). Catalysed by nucleoside-diphosphate kinase: ndk.

[Assimilatory sulfate reduction, sulfate => H2S (module M00176, partly present)]
(1) Sulfate <=> Adenylyl sulfate. ATP + Sulfate <=> Diphosphate + Adenylyl sulfate (R00529, EC 2.7.7.4). Catalysed by sulfate adenylyltransferase subunit 1: cysN (NCTC10288_00243); sulfate adenylyltransferase subunit 2: cysD (NCTC10288_00242).
(2) Adenylyl sulfate <=> 3'-Phosphoadenylyl sulfate. Reaction R00509. No gene is listed for this step.
(3) 3'-Phosphoadenylyl sulfate <=> Sulfite. Thioredoxin + 3'-Phosphoadenylyl sulfate <=> Thioredoxin disulfide + Sulfite + Adenosine 3',5'-bisphosphate (R02021, EC 1.8.4.8). Catalysed by phosphoadenosine phosphosulfate reductase: cysH (NCTC10288_00241).
(4) Sulfite <=> Hydrogen sulfide. Hydrogen sulfide + 6 Oxidized ferredoxin + 3 H2O <=> Sulfite + 6 Reduced ferredoxin + 6 H+ (R00859, EC 1.8.7.1). Catalysed by sulfite reductase (ferredoxin): cysI (NCTC10288_01870).

[Isoleucine biosynthesis, pyruvate => 2-oxobutanoate (module M00535, partly present)]
(1) Pyruvate <=> (R)-2-Methylmalate. Reaction R07399. No gene is listed for this step.
(2) (R)-2-Methylmalate <=> 2-Methylmaleate. (R)-2-Methylmalate <=> 2-Methylmaleate + H2O (R03896, EC 4.2.1.35). Catalysed by 3-isopropylmalate/(R)-2-methylmalate dehydratase large subunit: leuC; 3-isopropylmalate/(R)-2-methylmalate dehydratase small subunit: leuD.
(3) 2-Methylmaleate <=> D-erythro-3-Methylmalate. 2-Methylmaleate + H2O <=> D-erythro-3-Methylmalate (R03898, EC 4.2.1.35). Catalysed by 3-isopropylmalate/(R)-2-methylmalate dehydratase large subunit: leuC; 3-isopropylmalate/(R)-2-methylmalate dehydratase small subunit: leuD.
(4) D-erythro-3-Methylmalate <=> 2-Oxobutanoate. 2-Oxobutanoate + CO2 + NADH + H+ <=> D-erythro-3-Methylmalate + NAD+ (R00994, EC 1.1.1.85). Catalysed by 3-isopropylmalate dehydrogenase: leuB.

[Trehalose biosynthesis, D-glucose-1P => trehalose (module M00565, partly present)]
(1) D-Glucose 1-phosphate <=> ADP-glucose. ATP + D-Glucose 1-phosphate <=> Diphosphate + ADP-glucose (R00948, EC 2.7.7.27). Catalysed by glucose-1-phosphate adenylyltransferase: glgC_1 (NCTC10288_01543).
(2) ADP-glucose <=> Amylose. Reaction R02421. No gene is listed for this step.
(3) Amylose <=> Starch (R02110, EC 2.4.1.18). Catalysed by 1,4-alpha-glucan branching enzyme: glgB (NCTC10288_01453).
(4) Starch <=> Maltodextrin. Starch + n H2O <=> (n+1) Maltodextrin (R11261, EC 3.2.1.68). Catalysed by isoamylase: glgX_2 (NCTC10288_00851).
(5) Maltodextrin <=> 1-alpha-D-[(1->4)-alpha-D-Glucosyl](n-1)-alpha-D-glucopyranoside. Reaction R01824. No gene is listed for this step.
(6) 1-alpha-D-[(1->4)-alpha-D-Glucosyl](n-1)-alpha-D-glucopyranoside <=> alpha,alpha-Trehalose. Reaction R11256. No gene is listed for this step.

[Cysteine biosynthesis, methionine => cysteine (module M00609, partly present)]
(1) L-Methionine <=> S-Adenosyl-L-methionine. Orthophosphate + Diphosphate + S-Adenosyl-L-methionine <=> ATP + L-Methionine + H2O (R00177, EC 2.5.1.6). Catalysed by S-adenosylmethionine synthetase: metK2 (NCTC10288_01340).
(2) S-Adenosyl-L-methionine <=> S-Adenosyl-L-homocysteine. Reaction R10404. No gene is listed for this step.
(3) S-Adenosyl-L-homocysteine <=> S-Ribosyl-L-homocysteine. S-Adenosyl-L-homocysteine + H2O <=> S-Ribosyl-L-homocysteine + Adenine (R00194, EC 3.2.2.9). Catalysed by adenosylhomocysteine nucleosidase: mtnN (NCTC10288_00246).
(4) S-Ribosyl-L-homocysteine <=> L-Homocysteine. S-Ribosyl-L-homocysteine <=> (S)-4,5-Dihydroxypentane-2,3-dione + L-Homocysteine (R01291, EC 4.4.1.21). Catalysed by S-ribosylhomocysteine lyase: luxS (NCTC10288_02254).
(5) L-Homocysteine <=> L-Cystathionine. Reaction R10305. No gene is listed for this step.
(6) L-Cystathionine <=> L-Cysteine. Reaction R01001. No gene is listed for this step.

[Thiamine salvage pathway, HMP/HET => TMP (module M00899, partly present)]
(1) 5-(2-Hydroxyethyl)-4-methylthiazole <=> 4-Methyl-5-(2-phosphooxyethyl)thiazole. Reaction R04448. No gene is listed for this step.
(2) New starting compound: 4-Amino-5-hydroxymethyl-2-methylpyrimidine <=> 4-Amino-2-methyl-5-(phosphooxymethyl)pyrimidine. ATP + 4-Amino-5-hydroxymethyl-2-methylpyrimidine <=> ADP + 4-Amino-2-methyl-5-(phosphooxymethyl)pyrimidine (R03471, EC 2.7.1.49). Catalysed by hydroxymethylpyrimidine/phosphomethylpyrimidine kinase: thiD.
(3) 4-Amino-2-methyl-5-(phosphooxymethyl)pyrimidine <=> 4-Amino-5-hydroxymethyl-2-methylpyrimidine diphosphate. Reaction R04509 (thiD), as in step 7 of module M00895.
(4) 4-Amino-5-hydroxymethyl-2-methylpyrimidine diphosphate + 4-Methyl-5-(2-phosphooxyethyl)thiazole <=> Thiamin monophosphate. 4-Amino-5-hydroxymethyl-2-methylpyrimidine diphosphate + 4-Methyl-5-(2-phosphooxyethyl)thiazole <=> Diphosphate + Thiamin monophosphate (R03223, EC 2.5.1.3). Catalysed by thiamine-phosphate pyrophosphorylase: thiE.

[Sulfoquinovosyldiacylglycerol (SQDG) biosynthesis, glucose-1P => SQDG (module M01048, partly present)]
(1) D-Glucose 1-phosphate <=> UDP-glucose. Reaction R00289 (galU_2, galU_3), as in step 3 of module M00549.
(2) UDP-glucose <=> UDP-6-sulfoquinovose. UDP-glucose + Sulfite <=> UDP-6-sulfoquinovose + H2O (R05775, EC 3.13.1.1). Catalysed by UDP-sulfoquinovose synthase: sqdB (NCTC10288_01666).
(3) UDP-6-sulfoquinovose + 1,2-Diacyl-sn-glycerol <=> Sulfoquinovosyldiacylglycerol. UDP-6-sulfoquinovose + 1,2-Diacyl-sn-glycerol <=> Sulfoquinovosyldiacylglycerol + UDP (R06867). Catalysed by sulfoquinovosyltransferase: sqdX (NCTC10288_01667).

[Glycogen degradation, glycogen => glucose-6P (module M00855, partly present)]
(1) Starch <=> D-Glucose 1-phosphate. Starch + Orthophosphate <=> Amylose + D-Glucose 1-phosphate (R02111, EC 2.4.1.1). Catalysed by glycogen phosphorylase: glgP (NCTC10288_00870); 4-alpha-glucanotransferase: malQ (NCTC10288_00624).
(2) D-Glucose 1-phosphate <=> D-Glucose 6-phosphate (R08639, EC 5.4.2.2). Catalysed by phosphoglucomutase: pgm.

[Guanine ribonucleotide degradation, GMP => Urate (module M00959, partly present)]
(1) GMP <=> Guanosine. GMP + H2O <=> Guanosine + Orthophosphate (R01227, EC 3.1.3.5). Catalysed by 5'-nucleotidase: yhcR; 5'-nucleotidase: nagD.
(2) Guanosine <=> Guanine. Guanosine + Orthophosphate <=> Guanine + alpha-D-Ribose 1-phosphate (R02147, EC 2.4.2.1). Catalysed by purine-nucleoside/S-methyl-5'-thioadenosine phosphorylase / adenosine deaminase: yfiH.
(3) Guanine <=> Xanthine. Reaction R01676. No gene is listed for this step.
(4) Xanthine <=> Urate. Reaction R02103 or R02107. No gene is listed for this step.

[Further reactions]
* Palmitoyl-CoA <=> trans-Hexadec-2-enoyl-CoA. Palmitoyl-CoA + FAD <=> trans-Hexadec-2-enoyl-CoA + FADH2 (R01279, EC 1.3.3.6). Catalysed by acyl-CoA oxidase: acx (NCTC10288_00399).
* (S)-3-Hydroxyhexadecanoyl-CoA <=> 3-Oxopalmitoyl-CoA. (S)-3-Hydroxyhexadecanoyl-CoA + NAD+ <=> 3-Oxopalmitoyl-CoA + NADH + H+ (R04737, EC 1.1.1.35). Catalysed by 3-hydroxyacyl-CoA dehydrogenase: fadB (NCTC10288_01964).
* Tetradecanoyl-CoA <=> trans-Tetradec-2-enoyl-CoA. Tetradecanoyl-CoA + FAD <=> trans-Tetradec-2-enoyl-CoA + FADH2 (R03990, EC 1.3.3.6). Catalysed by acyl-CoA oxidase: acx.
* (S)-3-Hydroxytetradecanoyl-CoA <=> 3-Oxotetradecanoyl-CoA. (S)-3-Hydroxytetradecanoyl-CoA + NAD+ <=> 3-Oxotetradecanoyl-CoA + NADH (R04739, EC 1.1.1.35). Catalysed by 3-hydroxyacyl-CoA dehydrogenase: fadB.
* Lauroyl-CoA <=> 2-trans-Dodecenoyl-CoA. Lauroyl-CoA + FAD <=> 2-trans-Dodecenoyl-CoA + FADH2 (R03857, EC 1.3.3.6). Catalysed by acyl-CoA oxidase: acx.
* (S)-3-Hydroxydodecanoyl-CoA <=> 3-Oxododecanoyl-CoA. (S)-3-Hydroxydodecanoyl-CoA + NAD+ <=> 3-Oxododecanoyl-CoA + NADH + H+ (R04741, EC 1.1.1.35). Catalysed by 3-hydroxyacyl-CoA dehydrogenase: fadB.
* Decanoyl-CoA <=> trans-Dec-2-enoyl-CoA. Decanoyl-CoA + FAD <=> trans-Dec-2-enoyl-CoA + FADH2 (R04754, EC 1.3.3.6). Catalysed by acyl-CoA oxidase: acx.
* (S)-Hydroxydecanoyl-CoA <=> 3-Oxodecanoyl-CoA. (S)-Hydroxydecanoyl-CoA + NAD+ <=> 3-Oxodecanoyl-CoA + NADH + H+ (R04743, EC 1.1.1.35). Catalysed by 3-hydroxyacyl-CoA dehydrogenase: fadB.
* Octanoyl-CoA <=> trans-Oct-2-enoyl-CoA. Octanoyl-CoA + FAD <=> trans-Oct-2-enoyl-CoA + FADH2 (R03777, EC 1.3.3.6). Catalysed by acyl-CoA oxidase: acx.
* (S)-3-Hydroxyoctanoyl-CoA <=> 3-Oxooctanoyl-CoA. (S)-3-Hydroxyoctanoyl-CoA + NAD+ <=> 3-Oxooctanoyl-CoA + NADH + H+ (R04745, EC 1.1.1.35). Catalysed by 3-hydroxyacyl-CoA dehydrogenase: fadB.
* Hexanoyl-CoA <=> trans-Hex-2-enoyl-CoA. Hexanoyl-CoA + FAD <=> trans-Hex-2-enoyl-CoA + FADH2 (R04751, EC 1.3.3.6). Catalysed by acyl-CoA oxidase: acx.
* (S)-Hydroxyhexanoyl-CoA <=> 3-Oxohexanoyl-CoA. (S)-Hydroxyhexanoyl-CoA + NAD+ <=> 3-Oxohexanoyl-CoA + NADH + H+ (R04748, EC 1.1.1.35). Catalysed by 3-hydroxyacyl-CoA dehydrogenase: fadB.
* 3-Oxohexanoyl-CoA <=> Butanoyl-CoA + Acetyl-CoA. Acetyl-CoA + Butanoyl-CoA <=> CoA + 3-Oxohexanoyl-CoA (R01177, EC 2.3.1.9). Catalysed by acetyl-CoA C-acetyltransferase: fadA2 (NCTC10288_00400), bktB (NCTC10288_01963).
* Butanoyl-CoA <=> Crotonoyl-CoA. Butanoyl-CoA + FAD <=> FADH2 + Crotonoyl-CoA (R01175, EC 1.3.3.6). Catalysed by acyl-CoA oxidase: acx.
* Crotonoyl-CoA <=> (S)-3-Hydroxybutanoyl-CoA. (S)-3-Hydroxybutanoyl-CoA <=> Crotonoyl-CoA + H2O (R03026, EC 4.2.1.150). Catalysed by short-chain-enoyl-CoA hydratase: echA8_1 (NCTC10288_00086).
* (S)-3-Hydroxybutanoyl-CoA <=> Acetoacetyl-CoA. (S)-3-Hydroxybutanoyl-CoA + NAD+ <=> Acetoacetyl-CoA + NADH + H+ (R01975, EC 1.1.1.35). Catalysed by 3-hydroxyacyl-CoA dehydrogenase: fadB.
* Acetoacetyl-CoA <=> Acetyl-CoA. 2 Acetyl-CoA <=> CoA + Acetoacetyl-CoA (R00238, EC 2.3.1.9). Catalysed by acetyl-CoA C-acetyltransferase: fadA2, bktB.
* Propenoyl-CoA <=> Propanoyl-CoA. Propanoyl-CoA + NADP+ <=> Propenoyl-CoA + NADPH + H+ (R00919, EC 1.3.1.-). Catalysed by acrylyl-CoA reductase (NADPH): adhT (NCTC10288_00100).
* Propanoyl-CoA <=> (S)-Methylmalonyl-CoA. ATP + Propanoyl-CoA + HCO3- <=> ADP + Orthophosphate + (S)-Methylmalonyl-CoA (R01859, EC 6.4.1.3). Catalysed by acetyl-CoA/propionyl-CoA/long-chain acyl-CoA carboxylase, biotin carboxylase, biotin carboxyl carrier protein: accBC2, accBC1; propionyl-CoA/long-chain acyl-CoA carboxylase carboxyl transferase subunit: dts2 (NCTC10288_01986), dts1 (NCTC10288_01987); acyl-CoA carboxylase epsilon subunit: accE (NCTC10288_01988).
* OPC8-CoA <=> trans-2-Enoyl-OPC8-CoA. OPC8-CoA + FAD <=> trans-2-Enoyl-OPC8-CoA + FADH2 (R07888, EC 1.3.3.6). Catalysed by acyl-CoA oxidase: acx.
* OPC6-CoA <=> trans-2-Enoyl-OPC6-CoA. OPC6-CoA + FAD <=> trans-2-Enoyl-OPC6-CoA + FADH2 (R07892, EC 1.3.3.6). Catalysed by acyl-CoA oxidase: acx.
* OPC4-CoA <=> trans-2-Enoyl-OPC4-CoA. OPC4-CoA + FAD <=> trans-2-Enoyl-OPC4-CoA + FADH2 (R07896, EC 1.3.3.6). Catalysed by acyl-CoA oxidase: acx.
* 2-Oxoglutarate <=> L-Glutamate. L-Glutamate + NADP+ + H2O <=> 2-Oxoglutarate + Ammonia + NADPH + H+ (R00248, EC 1.4.1.4). Catalysed by glutamate dehydrogenase (NADP+): gdh (NCTC10288_00874).
* D-Erythrose 4-phosphate + Glycerone phosphate <=> Sedoheptulose 1,7-bisphosphate. Sedoheptulose 1,7-bisphosphate <=> Glycerone phosphate + D-Erythrose 4-phosphate (R01829, EC 4.1.2.13). Catalysed by fructose-bisphosphate aldolase, class II: fda.
* 5'-Methylthioadenosine <=> 5-Methylthio-D-ribose. 5'-Methylthioadenosine + H2O <=> Adenine + 5-Methylthio-D-ribose (R01401, EC 3.2.2.9). Catalysed by adenosylhomocysteine nucleosidase: mtnN.
* 5'-Methylthioadenosine <=> S-Methyl-5-thio-D-ribose 1-phosphate. 5'-Methylthioadenosine + Orthophosphate <=> Adenine + S-Methyl-5-thio-D-ribose 1-phosphate (R01402, EC 2.4.2.28). Catalysed by purine-nucleoside/S-methyl-5'-thioadenosine phosphorylase / adenosine deaminase: yfiH.
* Uroporphyrinogen III <=> Precorrin 2. 2 S-Adenosyl-L-methionine + Uroporphyrinogen III <=> 2 S-Adenosyl-L-homocysteine + Precorrin 2 (R03194, EC 2.1.1.107). Catalysed by uroporphyrin-III C-methyltransferase: cobA (NCTC10288_01866); uroporphyrinogen III methyltransferase / synthase: hemD.
* Geranylgeranyl diphosphate <=> Prephytoene diphosphate. 2 Geranylgeranyl diphosphate <=> Diphosphate + Prephytoene diphosphate (R02065, EC 2.5.1.32). Catalysed by 15-cis-phytoene synthase: crtB (NCTC10288_00438).
* Prephytoene diphosphate <=> 15-cis-Phytoene. Prephytoene diphosphate <=> Diphosphate + 15-cis-Phytoene (R04218, EC 2.5.1.32). Catalysed by 15-cis-phytoene synthase: crtB.
* Dolichyl phosphate D-mannose + [Protein]-L-serine <=> (Man)1 (Ser/Thr)1. Dolichyl phosphate D-mannose + [Protein]-L-serine <=> Dolichyl phosphate + G13027 (R07620, EC 2.4.1.109). Catalysed by dolichyl-phosphate-mannose-protein mannosyltransferase: NCTC10288_01688.
* 5-Aminopentanoate <=> 5-Oxopentanoate. 5-Aminopentanoate + 2-Oxoglutarate <=> 5-Oxopentanoate + L-Glutamate (R02274, EC 2.6.1.48). Catalysed by 4-aminobutyrate aminotransferase / (S)-3-amino-2-methylpropionate transaminase / 5-aminovalerate transaminase: gabT2.
* 5-Oxopentanoate <=> Glutarate. 5-Oxopentanoate + NAD+ + H2O <=> Glutarate + NADH + H+ (R02401, EC 1.2.1.20). Catalysed by succinate-semialdehyde dehydrogenase / glutarate-semialdehyde dehydrogenase: gabD2_1, gabD2_2, gabD1, gabD.
* Glutaryl-CoA <=> Crotonoyl-CoA. Glutaryl-CoA + Electron-transferring flavoprotein <=> Crotonoyl-CoA + Reduced electron-transferring flavoprotein + CO2 (R02488, EC 1.3.8.6). Catalysed by glutaryl-CoA dehydrogenase: fadE1 (NCTC10288_01893), NCTC10288_01966.
* Precorrin 3A <=> Precorrin 3B. Precorrin 3A + Oxygen + NADH + H+ <=> Precorrin 3B + NAD+ + H2O (R05217, EC 1.14.13.83). Catalysed by precorrin-3B synthase: cobG (NCTC10288_01251).
* D-Glycerate <=> 2-Phospho-D-glycerate. D-Glycerate + ATP <=> 2-Phospho-D-glycerate + ADP (R08572, EC 2.7.1.165). Catalysed by glycerate 2-kinase: glrK (NCTC10288_00873).
* 3-Ketoglutaryl-[acp] methyl ester <=> 3-Hydroxyglutaryl-[acp] methyl ester. 3-Ketoglutaryl-[acp] methyl ester + NADPH + H+ <=> 3-Hydroxyglutaryl-[acp] methyl ester + NADP+ (R10116, EC 1.1.1.100). Catalysed by 3-oxoacyl-[acyl-carrier protein] reductase: fabG_1.
* 3-Ketopimeloyl-[acp] methyl ester <=> 3-Hydroxypimeloyl-[acp] methyl ester. 3-Ketopimeloyl-[acp] methyl ester + NADPH + H+ <=> 3-Hydroxypimeloyl-[acp] methyl ester + NADP+ (R10120, EC 1.1.1.100). Catalysed by 3-oxoacyl-[acyl-carrier protein] reductase: fabG_1.
* 2-Methoxy-6-all-trans-polyprenyl-1,4-benzoquinol <=> 5-Methoxy-2-methyl-3-(all-trans-polyprenyl)benzene-1,4-diol. S-Adenosyl-L-methionine + 2-Methoxy-6-all-trans-polyprenyl-1,4-benzoquinol <=> S-Adenosyl-L-homocysteine + 5-Methoxy-2-methyl-3-(all-trans-polyprenyl)benzene-1,4-diol (R09737, EC 2.1.1.201). Catalysed by demethylmenaquinone methyltransferase / 2-methoxy-6-polyprenyl-1,4-benzoquinol methylase: ubiE.
* UDP-glucose <=> UDP-glucuronate. UDP-glucose + H2O + 2 NAD+ <=> UDP-glucuronate + 2 NADH + 2 H+ (R00286, EC 1.1.1.22). Catalysed by UDPglucose 6-dehydrogenase: udgA (NCTC10288_00228).
* Dimethylbenzimidazole <=> N1-(5-Phospho-alpha-D-ribosyl)-5,6-dimethylbenzimidazole. Nicotinate D-ribonucleotide + Dimethylbenzimidazole <=> Nicotinate + N1-(5-Phospho-alpha-D-ribosyl)-5,6-dimethylbenzimidazole + H+ (R04148, EC 2.4.2.21). Catalysed by nicotinate-nucleotide--dimethylbenzimidazole phosphoribosyltransferase: cobT (NCTC10288_00776).
* N1-(5-Phospho-alpha-D-ribosyl)-5,6-dimethylbenzimidazole <=> alpha-Ribazole. N1-(5-Phospho-alpha-D-ribosyl)-5,6-dimethylbenzimidazole + H2O <=> alpha-Ribazole + Orthophosphate (R04594, EC 3.1.3.73). Catalysed by ribonuclease H / adenosylcobalamin/alpha-ribazole phosphatase: rnhA (NCTC10288_00740).
* Nicotinate D-ribonucleotide <=> Deamino-NAD+. ATP + Nicotinate D-ribonucleotide <=> Diphosphate + Deamino-NAD+ (R03005, EC 2.7.7.18). Catalysed by nicotinate-nucleotide adenylyltransferase: nadD (NCTC10288_00583).
* Deamino-NAD+ <=> NAD+. ATP + Deamino-NAD+ + Ammonia <=> AMP + Diphosphate + NAD+ (R00189, EC 6.3.1.5). Catalysed by NAD+ synthase: nadE (NCTC10288_00450).
* L-Leucine <=> 4-Methyl-2-oxopentanoate. L-Leucine + 2-Oxoglutarate <=> 4-Methyl-2-oxopentanoate + L-Glutamate (R01090, EC 2.6.1.42). Catalysed by branched-chain amino acid aminotransferase: ilvE.
* Pyruvate <=> L-Alanine. L-Alanine + 2-Oxoglutarate <=> Pyruvate + L-Glutamate (R00258, EC 2.6.1.2). Catalysed by alanine-synthesizing transaminase: alaT (NCTC10288_00231).
* (6Z,9Z,12Z,15Z,18Z,21Z)-Tetracosahexaenoyl-CoA => (2E,6Z,9Z,12Z,15Z,18Z,21Z)-Tetracosaheptaenoyl-CoA. (6Z,9Z,12Z,15Z,18Z,21Z)-Tetracosahexaenoyl-CoA + Oxygen <=> (2E,6Z,9Z,12Z,15Z,18Z,21Z)-Tetracosaheptaenoyl-CoA + Hydrogen peroxide (R07934, EC 1.3.3.6). Catalysed by acyl-CoA oxidase: acx.
* (6Z,9Z,12Z,15Z,18Z)-Tetracosapentaenoyl-CoA => (2E,6Z,9Z,12Z,15Z,18Z)-Tetracosahexaenoyl-CoA. (6Z,9Z,12Z,15Z,18Z)-Tetracosapentaenoyl-CoA + Oxygen <=> (2E,6Z,9Z,12Z,15Z,18Z)-Tetracosahexaenoyl-CoA + Hydrogen peroxide (R07950, EC 1.3.3.6). Catalysed by acyl-CoA oxidase: acx.
* Anthraniloyl-CoA <=> 2-Methylquinolin-4-ol. Anthraniloyl-CoA + 2 Malonyl-CoA <=> 2-Methylquinolin-4-ol + 3 CO2 + 3 CoA (R12049, EC 2.3.1.-). Catalysed by acyl carrier protein: acpP (NCTC10288_00730).
* Indoleglycerol phosphate <=> Indole. Indoleglycerol phosphate <=> Indole + D-Glyceraldehyde 3-phosphate (R02340, EC 4.2.1.20). Catalysed by tryptophan synthase alpha chain: trpA; tryptophan synthase beta chain: trpB.
* Nitrite <=> Nitric oxide. Nitric oxide + H2O + Ferricytochrome c <=> Nitrite + Ferrocytochrome c + H+ (R00783, EC 1.7.2.1). Catalysed by nitrite reductase (NO-forming): aniA_1 (NCTC10288_01482).
* Nitrite <=> Nitric oxide. Nitric oxide + H2O + Oxidized azurin <=> Nitrite + Reduced azurin + H+ (R00785, EC 1.7.2.1). Catalysed by nitrite reductase (NO-forming): aniA_1.
* 5,10-Methylenetetrahydrofolate <=> 5-Methyltetrahydrofolate. 5-Methyltetrahydrofolate + NAD+ <=> 5,10-Methylenetetrahydrofolate + NADH + H+ (R07168, EC 1.5.1.54). Catalysed by methylenetetrahydrofolate reductase (NADH): metF (NCTC10288_02516).
* 2-Oxo-3-hydroxy-4-phosphobutanoate <=> O-Phospho-4-hydroxy-L-threonine. O-Phospho-4-hydroxy-L-threonine + 2-Oxoglutarate <=> 2-Oxo-3-hydroxy-4-phosphobutanoate + L-Glutamate (R05085, EC 2.6.1.52). Catalysed by phosphoserine aminotransferase: serC.
* Thiamin monophosphate <=> Thiamine. Thiamin monophosphate + H2O <=> Thiamine + Orthophosphate (R02135, EC 3.1.3.1, 3.1.3.100). Catalysed by alkaline phosphatase: phoA_1, phoA_2, phoA_3; ribosome biogenesis GTPase / thiamine phosphate phosphatase: rsgA (NCTC10288_01847).
* 3-Ureidopropionate <=> beta-Alanine. 3-Ureidopropionate + H2O <=> beta-Alanine + CO2 + Ammonia (R00905, EC 3.5.1.6). Catalysed by beta-ureidopropionase / N-carbamoyl-L-amino-acid hydrolase: amaB (NCTC10288_01899).
* (R)-3-Ureidoisobutyrate <=> (R)-3-Amino-2-methylpropanoate. (R)-3-Ureidoisobutyrate + H2O <=> (R)-3-Amino-2-methylpropanoate + CO2 + Ammonia (R04666, EC 3.5.1.6). Catalysed by beta-ureidopropionase / N-carbamoyl-L-amino-acid hydrolase: amaB.
* L-Threonine <=> 2-Oxobutanoate. L-Threonine <=> 2-Oxobutanoate + Ammonia (R00996, EC 4.3.1.19). Catalysed by threonine dehydratase: ilvA (NCTC10288_00844).
* Pimelate <=> Pimeloyl-CoA. ATP + Pimelate + CoA <=> AMP + Diphosphate + Pimeloyl-CoA (R03209, EC 6.2.1.14). Catalysed by 6-carboxyhexanoate--CoA ligase: bioW (NCTC10288_01030).
* Ammonia <=> L-Glutamine. ATP + L-Glutamate + Ammonia <=> ADP + Orthophosphate + L-Glutamine (R00253, EC 6.3.1.2). Catalysed by glutamine synthetase: glnA2 (NCTC10288_00747), glnA1 (NCTC10288_00761).
* Very-long-chain acyl-CoA <=> Very-long-chain alpha-carboxyacyl-CoA. ATP + Very-long-chain acyl-CoA + HCO3- <=> ADP + Orthophosphate + Very-long-chain alpha-carboxyacyl-CoA (R13256, EC 6.4.1.-). Catalysed by acetyl-CoA/propionyl-CoA/long-chain acyl-CoA carboxylase, biotin carboxylase, biotin carboxyl carrier protein: accBC2, accBC1; long-chain acyl-CoA carboxylase carboxyl transferase subunit: accD (NCTC10288_00199); propionyl-CoA/long-chain acyl-CoA carboxylase carboxyl transferase subunit: dts2, dts1; acyl-CoA carboxylase epsilon subunit: accE.
* Meromycolic acid <=> Meromycoloyl-[acp Pks13]. ATP + Meromycolic acid + Acyl-carrier protein <=> AMP + Diphosphate + Meromycoloyl-[acp Pks13] (R13274, EC 6.2.1.-). Catalysed by fatty acyl-AMP ligase FadD32: fadD6 (NCTC10288_00197).
* Trehalose mycolic-beta-ketoester <=> Trehalose monomycolate. Trehalose monomycolate + NADP+ <=> Trehalose mycolic-beta-ketoester + NADPH + H+ (R13276). Catalysed by mycolic acid reductase: cmrA (NCTC10288_00506).
* (2R)-3-Sulfolactate <=> 3-Sulfopyruvate. (2R)-3-Sulfolactate + NAD+ <=> 3-Sulfopyruvate + NADH + H+ (R07136, EC 1.1.1.37). Catalysed by malate dehydrogenase: mdh.
* Propanoyl-CoA <=> Propenoyl-CoA. Propanoyl-CoA + Oxygen <=> Propenoyl-CoA + Hydrogen peroxide (R12356, EC 1.3.3.6). Catalysed by acyl-CoA oxidase: acx.
* O-Phospho-L-homoserine <=> L-Threonine. O-Phospho-L-homoserine + H2O <=> L-Threonine + Orthophosphate (R01466, EC 4.2.3.1). Catalysed by threonine synthase: thrC (NCTC10288_00752).
* 2-Hydroxy-5-carboxymethylmuconate semialdehyde <=> 5-Carboxymethyl-2-hydroxymuconate. 2-Hydroxy-5-carboxymethylmuconate semialdehyde + NAD+ + H2O <=> 5-Carboxymethyl-2-hydroxymuconate + NADH + H+ (R04418, EC 1.2.1.60). Catalysed by 5-carboxymethyl-2-hydroxymuconic-semialdehyde dehydrogenase: hpaE (NCTC10288_00050).
* Ascorbate <=> L-Ascorbate 6-phosphate. Protein N(pi)-phospho-L-histidine + Ascorbate <=> Protein histidine + L-Ascorbate 6-phosphate (R07671, EC 2.7.1.194). Catalysed by ascorbate PTS system EIIA or EIIAB component: ulaC (NCTC10288_01931); ascorbate PTS system EIIC component: ulaA (NCTC10288_01930).
* L-Serine <=> Pyruvate. L-Serine <=> Pyruvate + Ammonia (R00220, EC 4.3.1.17, 4.3.1.19). Catalysed by L-serine dehydratase: sdaA_1 (NCTC10288_01021), sdaA_2 (NCTC10288_01107); threonine dehydratase: ilvA.
* 8-Amino-7-(carboxyamino)nonanoate <=> Dethiobiotin. 8-Amino-7-(carboxyamino)nonanoate + ATP <=> Dethiobiotin + ADP + Orthophosphate (R12934, EC 6.3.3.3). Catalysed by dethiobiotin synthetase: bioD.
* L-Glutamate + L-Cysteine <=> gamma-L-Glutamyl-L-cysteine. ATP + L-Glutamate + L-Cysteine <=> ADP + Orthophosphate + gamma-L-Glutamyl-L-cysteine (R00894, EC 6.3.2.2). Catalysed by glutamate---cysteine ligase / carboxylate-amine ligase: ybdK (NCTC10288_00295).
* 1D-myo-Inositol 3-phosphate <=> myo-Inositol. 1D-myo-Inositol 3-phosphate + H2O <=> myo-Inositol + Orthophosphate (R01187, EC 3.1.3.25). Catalysed by myo-inositol-1(or 4)-monophosphatase: impA (NCTC10288_00863).
* alpha-D-Galactose <=> alpha-D-Galactose 1-phosphate. ATP + alpha-D-Galactose <=> ADP + alpha-D-Galactose 1-phosphate (R01092, EC 2.7.1.6). Catalysed by galactokinase: galK (NCTC10288_00743).
* 1-Acyl-sn-glycerol 3-phosphate <=> Phosphatidate. Phosphatidate + CoA <=> 1-Acyl-sn-glycerol 3-phosphate + Acyl-CoA (R02241, EC 2.3.1.51). Catalysed by 1-acyl-sn-glycerol-3-phosphate acyltransferase: plsC (NCTC10288_00791).
* (S)-1-Pyrroline-5-carboxylate <=> L-Proline. L-Proline + NAD+ <=> (S)-1-Pyrroline-5-carboxylate + NADH + H+ (R01248, EC 1.5.1.2). Catalysed by pyrroline-5-carboxylate reductase: proC.
